A KEGG organism pathway
Organism: Burkholderia pseudomallei 668 (Prokaryotes > Bacteria > Betaproteobacteria > Burkholderia)
The steps and any description are KEGG's general ones. This genome's genes are matched to them by orthology.

[Reaction sequence 1]
Step 1: L-Glutamate => gamma-L-Glutamyl-L-cysteine. ATP + L-Glutamate + L-Cysteine <=> ADP + Orthophosphate + gamma-L-Glutamyl-L-cysteine (R00894, EC 6.3.2.2). Catalysed by glutamate---cysteine ligase: gshA (BURPS668_0118), gshA (BURPS668_0470); glutamate---cysteine ligase / carboxylate-amine ligase: BURPS668_0001.
Step 2: gamma-L-Glutamyl-L-cysteine => Glutathione. ATP + gamma-L-Glutamyl-L-cysteine + Glycine <=> ADP + Orthophosphate + Glutathione (R00497, EC 6.3.2.3). Catalysed by glutathione synthase: gshB (BURPS668_0471).

[Further reactions]
* 5-Oxoproline => L-Glutamate. ATP + 5-Oxoproline + 2 H2O <=> ADP + Orthophosphate + L-Glutamate (R00251, EC 3.5.2.9). Catalysed by 5-oxoprolinase (ATP-hydrolysing) subunit A: BURPS668_0251, BURPS668_A0366; 5-oxoprolinase (ATP-hydrolysing) subunit B: BURPS668_0254; 5-oxoprolinase (ATP-hydrolysing) subunit C: BURPS668_0253.
* NADPH + Glutathione disulfide => NADP+ + Glutathione. 2 Glutathione + NADP+ <=> Glutathione disulfide + NADPH + H+ (R00115, EC 1.8.1.7). Catalysed by glutathione reductase (NADPH): gor (BURPS668_0303).
* Glutathione => Glutathione disulfide. Hydrogen peroxide + 2 Glutathione <=> Glutathione disulfide + 2 H2O (R00274, EC 1.11.1.9). Catalysed by glutathione peroxidase: bsaA (BURPS668_2454).
* Glutathione => Cys-Gly + L-Glutamate. Glutathione + H2O <=> Cys-Gly + L-Glutamate (R00494, EC 3.4.19.13). Catalysed by gamma-glutamyltranspeptidase / glutathione hydrolase: ggt (BURPS668_0447), ggt (BURPS668_A1823), BURPS668_0731.
* Cys-Gly => Glycine + L-Cysteine. Cys-Gly + H2O <=> L-Cysteine + Glycine (R00899, EC 3.4.11.1, 3.4.11.2). Catalysed by leucyl aminopeptidase: pepA (BURPS668_1015); aminopeptidase N: BURPS668_3613, pepN (BURPS668_2922).
* Glutathione + L-Amino acid => (5-L-Glutamyl)-L-amino acid + Cys-Gly. Glutathione + L-Amino acid <=> Cys-Gly + (5-L-Glutamyl)-L-amino acid (R01262, EC 2.3.2.2). Catalysed by gamma-glutamyltranspeptidase / glutathione hydrolase: ggt, BURPS668_0731.
* RX + Glutathione => R-S-Glutathione. RX + Glutathione <=> Halide + R-S-Glutathione (R03522, EC 2.5.1.18). Catalysed by glutathione S-transferase: gst (BURPS668_A1960), BURPS668_A0019, BURPS668_A0951, BURPS668_3356, BURPS668_A2817, BURPS668_1318, BURPS668_A1699, BURPS668_2721, BURPS668_0259.
* R-S-Glutathione => R-S-Cysteinylglycine + L-Glutamate. R-S-Glutathione + H2O <=> R-S-Cysteinylglycine + L-Glutamate (R03916, EC 2.3.2.2). Catalysed by gamma-glutamyltranspeptidase / glutathione hydrolase: ggt, BURPS668_0731.
* R-S-Cysteinylglycine => S-Substituted L-cysteine + Glycine. R-S-Cysteinylglycine + H2O <=> S-Substituted L-cysteine + Glycine (R04951, EC 3.4.11.1, 3.4.11.2). Catalysed by leucyl aminopeptidase: pepA; aminopeptidase N: BURPS668_3613, pepN.
* Glutathione <=> Cys-Gly + 5-Oxoproline (R11861, EC 4.3.2.7). Catalysed by glutathione-specific gamma-glutamylcyclotransferase: BURPS668_0705.
* Glutathione => Glutathione disulfide. 2 Glutathione + ROOH <=> Glutathione disulfide + H2O + ROH (R12578, EC 1.11.1.27). Catalysed by glutaredoxin/glutathione-dependent peroxiredoxin: BURPS668_3519.
* NADP+ => NADPH. Isocitrate + NADP+ <=> 2-Oxoglutarate + CO2 + NADPH + H+ (R00267, EC 1.1.1.42). Catalysed by isocitrate dehydrogenase: icd (BURPS668_0956).
* NADP+ => NADPH. 6-Phospho-D-gluconate + NADP+ <=> D-Ribulose 5-phosphate + CO2 + NADPH + H+ (R01528, EC 1.1.1.44). Catalysed by 6-phosphogluconate dehydrogenase: gnd (BURPS668_A2515).
* NADP+ => NADPH. beta-D-Glucose 6-phosphate + NADP+ <=> D-Glucono-1,5-lactone 6-phosphate + NADPH + H+ (R02736, EC 1.1.1.363, 1.1.1.49). Catalysed by glucose-6-phosphate 1-dehydrogenase: zwf (BURPS668_2999).
* Putrescine => Spermidine. S-Adenosylmethioninamine + Putrescine <=> 5'-Methylthioadenosine + Spermidine (R01920, EC 2.5.1.16). Catalysed by spermidine synthase: speE (BURPS668_3433), BURPS668_A1622.
* Cadaverine => Aminopropylcadaverine. S-Adenosylmethioninamine + Cadaverine <=> 5'-Methylthioadenosine + Aminopropylcadaverine (R08359, EC 2.5.1.16). Catalysed by spermidine synthase: speE, BURPS668_A1622.

The pathway described above: Glutathione metabolism - Burkholderia pseudomallei 668
KEGG pathway bpd00480
Class: Metabolism > Metabolism of other amino acids

[Modules complete in this genome]
* Glutathione biosynthesis, glutamate => glutathione (M00118)
